Pathway: Amino sugar and nucleotide sugar metabolism - Neisseria meningitidis FAM18 (serogroup C)
KEGG pathway nmc00520
Organism: Neisseria meningitidis FAM18 (serogroup C) (Prokaryotes > Bacteria > Betaproteobacteria > Neisseria)
The steps and any description are KEGG's general ones. This genome's genes are matched to them by orthology.
Class: Metabolism > Glycan biosynthesis and metabolism

UDP-MurNAc biosynthesis, Fru-6P => UDP-MurNAc (module M00995, complete in this genome)
1. D-Fructose 6-phosphate => D-Glucosamine 6-phosphate. L-Glutamine + D-Fructose 6-phosphate <=> L-Glutamate + D-Glucosamine 6-phosphate (R00768, EC 2.6.1.16). Catalysed by glutamine---fructose-6-phosphate transaminase (isomerizing): glmS (NMC0008).
2. D-Glucosamine 6-phosphate <=> alpha-D-Glucosamine 1-phosphate. alpha-D-Glucosamine 1-phosphate <=> D-Glucosamine 6-phosphate (R02060, EC 5.4.2.10). Catalysed by phosphoglucosamine mutase: NMC1608.
3. alpha-D-Glucosamine 1-phosphate => N-Acetyl-alpha-D-glucosamine 1-phosphate. Acetyl-CoA + alpha-D-Glucosamine 1-phosphate <=> CoA + N-Acetyl-alpha-D-glucosamine 1-phosphate (R05332, EC 2.3.1.157). Catalysed by bifunctional UDP-N-acetylglucosamine pyrophosphorylase / glucosamine-1-phosphate N-acetyltransferase: glmU (NMC0015).
4. N-Acetyl-alpha-D-glucosamine 1-phosphate => UDP-N-acetyl-alpha-D-glucosamine. UTP + N-Acetyl-alpha-D-glucosamine 1-phosphate <=> Diphosphate + UDP-N-acetyl-alpha-D-glucosamine (R00416, EC 2.7.7.23). Catalysed by bifunctional UDP-N-acetylglucosamine pyrophosphorylase / glucosamine-1-phosphate N-acetyltransferase: glmU.
5. UDP-N-acetyl-alpha-D-glucosamine => UDP-N-acetyl-3-(1-carboxyvinyl)-D-glucosamine. Phosphoenolpyruvate + UDP-N-acetyl-alpha-D-glucosamine <=> UDP-N-acetyl-3-(1-carboxyvinyl)-D-glucosamine + Orthophosphate (R00660, EC 2.5.1.7). Catalysed by UDP-N-acetylglucosamine 1-carboxyvinyltransferase: murA (NMC2149).
6. UDP-N-acetyl-3-(1-carboxyvinyl)-D-glucosamine => UDP-N-acetylmuramate. UDP-N-acetylmuramate + NAD+ <=> UDP-N-acetyl-3-(1-carboxyvinyl)-D-glucosamine + NADH + H+ (R03191, EC 1.3.1.98). Catalysed by UDP-N-acetylmuramate dehydrogenase: murB (NMC0762). Alternatively: UDP-N-acetylmuramate + NADP+ <=> UDP-N-acetyl-3-(1-carboxyvinyl)-D-glucosamine + NADPH + H+ (R03192, EC 1.3.1.98). Catalysed by UDP-N-acetylmuramate dehydrogenase: murB.

UDP-MurNAc biosynthesis, anhMurNAc => UDP-MurNAc (module M00996, complete in this genome)
1. 1,6-Anhydro-N-acetyl-beta-muramate => N-Acetylmuramic acid 6-phosphate. ATP + 1,6-Anhydro-N-acetyl-beta-muramate + H2O <=> ADP + N-Acetylmuramic acid 6-phosphate (R12755, EC 2.7.1.170). Catalysed by anhydro-N-acetylmuramic acid kinase: NMC1788.
2. N-Acetylmuramic acid 6-phosphate => N-Acetylmuramate. N-Acetylmuramic acid 6-phosphate + H2O <=> N-Acetylmuramate + Orthophosphate (R11785, EC 3.1.3.105). Catalysed by N-acetyl-D-muramate 6-phosphate phosphatase: NMC0563.
3. N-Acetylmuramate => N-Acetylmuramic acid alpha-1-phosphate. N-Acetylmuramate + ATP <=> N-Acetylmuramic acid alpha-1-phosphate + ADP (R11024, EC 2.7.1.221). Catalysed by N-acetylmuramate 1-kinase: NMC0274.
4. N-Acetylmuramic acid alpha-1-phosphate => UDP-N-acetylmuramate. N-Acetylmuramic acid alpha-1-phosphate + UTP <=> UDP-N-acetylmuramate + Diphosphate (R11025, EC 2.7.7.99). Catalysed by N-acetyl-alpha-D-muramate 1-phosphate uridylyltransferase: NMC0376.

UDP-Glc biosynthesis, Glc => UDP-Glc (module M00549, complete in this genome)
1. alpha-D-Glucose => alpha-D-Glucose 6-phosphate. ATP + alpha-D-Glucose <=> ADP + alpha-D-Glucose 6-phosphate (R01786, EC 2.7.1.2). Catalysed by glucokinase: glk (NMC1329).
2. alpha-D-Glucose 6-phosphate <=> D-Glucose 1-phosphate. D-Glucose 1-phosphate <=> alpha-D-Glucose 6-phosphate (R00959, EC 5.4.2.2). Catalysed by phosphomannomutase / phosphoglucomutase: pgm (NMC0743).
3. D-Glucose 1-phosphate <=> UDP-glucose. UTP + D-Glucose 1-phosphate <=> Diphosphate + UDP-glucose (R00289, EC 2.7.7.9). Catalysed by UTP--glucose-1-phosphate uridylyltransferase: galU (NMC0581).

Further reactions
  D-Mannose 6-phosphate <=> D-Mannose 1-phosphate (R01818, EC 5.4.2.8). Catalysed by phosphomannomutase / phosphoglucomutase: pgm.
  UDP-glucose <=> UDP-alpha-D-galactose (R00291, EC 5.1.3.2). Catalysed by UDP-glucose 4-epimerase: galE (NMC0048).
  N-Acetyl-D-glucosamine => N-Acetyl-alpha-D-glucosamine 1-phosphate. N-Acetyl-D-glucosamine + ATP <=> N-Acetyl-alpha-D-glucosamine 1-phosphate + ADP (R08968, EC 2.7.1.162, 2.7.1.-). Catalysed by N-acetylmuramate 1-kinase: NMC0274.
  Chitobiose => N-Acetyl-D-glucosamine. Chitobiose + H2O <=> 2 N-Acetyl-D-glucosamine (R00022, EC 3.2.1.52). Catalysed by beta-N-acetylhexosaminidase: NMC0469.
  alpha-D-Glucose 6-phosphate <=> beta-D-Fructose 6-phosphate (R02740, EC 5.3.1.9). Catalysed by glucose-6-phosphate isomerase: pgi1 (NMC1326), pgi2 (NMC1837).
  alpha-D-Glucose 6-phosphate <=> D-Fructose 6-phosphate (R13199, EC 5.3.1.9). Catalysed by glucose-6-phosphate isomerase: pgi1, pgi2.
  D-Glucose 1-phosphate => dTDP-glucose. dTTP + D-Glucose 1-phosphate <=> Diphosphate + dTDP-glucose (R02328, EC 2.7.7.24). Catalysed by glucose-1-phosphate thymidylyltransferase: rfbA (NMC0046), rfbA2 (NMC0064).
  D-Mannose => D-Mannose 6-phosphate. Protein N(pi)-phospho-L-histidine + D-Mannose <=> Protein histidine + D-Mannose 6-phosphate (R02630, EC 2.7.1.191). Catalysed by mannose PTS system EIIA component: NMC2026.

Modules complete in this genome
  UDP-Glc biosynthesis, Glc => UDP-Glc (M00549)
  UDP-GlcNAc biosynthesis, prokaryotes, Fru-6P => UDP-GlcNAc (M00909)
  UDP-MurNAc biosynthesis, Fru-6P => UDP-MurNAc (M00995)
  UDP-MurNAc biosynthesis, anhMurNAc => UDP-MurNAc (M00996)
